Cardiolipin Biosynthesis CL(10:0/i-14:0/a-17:0/i-21:0) (SMP0181226, PW182918)

Organism: Homo sapiens
Category: Metabolic

Summary
Cardiolipin (CL) is an important component of the inner mitochondrial membrane where it constitutes about 20% of the total lipid composition. It is essential for the optimal function of numerous enzymes that are involved in mitochondrial energy metabolism (Wikipedia). Cardiolipin biosynthesis occurs mainly in the mitochondria, but there also exists an alternative synthesis route for CDP-diacylglycerol that takes place in the endoplasmic reticulum. This second route may supplement this pathway. All membrane-localized enzymes are coloured dark green in the image. First, dihydroxyacetone phosphate (or glycerone phosphate) from glycolysis is used by the cytosolic enzyme glycerol-3-phosphate dehydrogenase [NAD(+)] to synthesize sn-glycerol 3-phosphate. Second, the mitochondrial outer membrane enzyme glycerol-3-phosphate acyltransferase esterifies an acyl-group to the sn-1 position of sn-glycerol 3-phosphate to form 1-acyl-sn-glycerol 3-phosphate (lysophosphatidic acid or LPA). Third, the enzyme 1-acyl-sn-glycerol-3-phosphate acyltransferase converts LPA into phosphatidic acid (PA or 1,2-diacyl-sn-glycerol 3-phosphate) by esterifying an acyl-group to the sn-2 position of the glycerol backbone. PA is then transferred to the inner mitochondrial membrane to continue cardiolipin synthesis. Fourth, magnesium-dependent phosphatidate cytidylyltransferase catalyzes the conversion of PA into CDP-diacylglycerol. Fifth, CDP-diacylglycerol--glycerol-3-phosphate 3-phosphatidyltransferase synthesizes phosphatidylglycerophosphate (PGP). Sixth, phosphatidylglycerophosphatase and protein-tyrosine phosphatase dephosphorylates PGP to form phosphatidylglycerol (PG). Last, cardiolipin synthase catalyzes the synthesis of cardiolipin by transferring a phosphatidyl group from a second CDP-diacylglycerol to PG. It requires a divalent metal cation cofactor.

Reactions among these elements
1. Dihydroxyacetone phosphate + NADH => Glycerol 3-phosphate + NAD; catalysed by Glycerol-3-phosphate dehydrogenase [NAD(+)], cytoplasmic (GPD1)
2. Decanoyl-CoA + Glycerol 3-phosphate => Coenzyme A + LysoPA(10:0/0:0); catalysed by Glycerol-3-phosphate acyltransferase (GPAM), glycerol-3-phosphate acyltransferase
3. LysoPA(10:0/0:0) + Isotetradecanoyl-CoA => Coenzyme A + PA(10:0/i-14:0); catalysed by 1-Acyl-sn-glycerol-3-phosphate acyltransferase epsilon

Proteins
Glycerol-3-phosphate dehydrogenase [NAD(+)], cytoplasmic (GPD1, P21695); 1-Acyl-sn-glycerol-3-phosphate acyltransferase epsilon (AGPAT5, Q9NUQ2); Phosphatidate cytidylyltransferase 2 (CDS2, O95674); CDP-diacylglycerol--glycerol-3-phosphate 3-phosphatidyltransferase, mitochondrial (PGS1, Q32NB8); Phosphatidylglycerophosphatase and protein-tyrosine phosphatase 1 (PTPMT1, Q8WUK0); Cardiolipin synthase (CRLS1, Q9UJA2); Glycerol-3-phosphate acyltransferase

Genes in the diagram
GPAM

Metabolites
CDP-DG(a-17:0/i-21:0); Coenzyme A; Cytidine monophosphate; Cytidine triphosphate; Decanoyl-CoA; Dihydroxyacetone phosphate; Glycerol 3-phosphate; Hydrogen Ion; Isotetradecanoyl-CoA; LysoPA(10:0/0:0); NAD; NADH; PA(10:0/i-14:0); PG(16:0/16:0); Phosphate; Pyrophosphate; Water

References
PMID 16678169, PMID 21173190, PMID 22409430, PMID 18238778, PMID 24549054, PMID 7772607, PMID 14702039, PMID 17974005